Lactobacillus sakei strain RI-500 (Tjmoutinho/Lactobacillus): Retinol metabolism
Organism: Latilactobacillus sakei
4 reactions and 5 genes.
The model file names no subsystems; reactions are grouped by the subsystem or pathway that their identifiers have in BiGG, VMH, KEGG or MetaCyc, so a group may be only a fragment of its pathway.

reaction | equation | compartment | EC | gene rule | PMID
rxn01701_c: Palmitoyl-CoA:retinol O-acyltransferase | Palmitoyl-CoA + Retinol <=> CoA + Retinol palmitate | cytosol | 2.3.1.76 | 1599__SBML_DOTBSBML_DOT__peg_._1719 | -
rxn06160_c: Acyl-CoA:retinol O-acyltransferase | Retinol + Acyl-CoA <=> CoA + H+ + Retinyl ester | cytosol | 2.3.1.76 | 1599__SBML_DOTBSBML_DOT__peg_._1719 | -
rxn01530_c: Retinol:NAD+ oxidoreductase | NAD + Retinol <=> NADH + H+ + Retinal | cytosol | 1.1.1.1, 1.1.1.105 | 1599__SBML_DOTBSBML_DOT__peg_._1000 or 1599__SBML_DOTBSBML_DOT__peg_._306 or 1599__SBML_DOTBSBML_DOT__peg_._487 or 1599__SBML_DOTBSBML_DOT__peg_._854 | -
rxn11892_c: Palmitoyl-CoA:retinol O-acyltransferase | Palmitoyl-CoA + 11-cis-Retinol <=> CoA + 11-cis-Retinyl palmitate | cytosol | 2.3.1.76 | 1599__SBML_DOTBSBML_DOT__peg_._1719 | -

Genes: 1599__SBML_DOTBSBML_DOT__peg_._1719, 1599__SBML_DOTBSBML_DOT__peg_._1000, 1599__SBML_DOTBSBML_DOT__peg_._306, 1599__SBML_DOTBSBML_DOT__peg_._487, 1599__SBML_DOTBSBML_DOT__peg_._854